Pyruvate metabolism in Lactobacillus pasteurii DSM 23907 = CRBIP 24.76
Subsystem of Lactobacillus pasteurii DSM 23907 CRBIP 24 76 (ModelSEED/AGORA2_models), a genome-scale metabolic model of Lactobacillus pasteurii DSM 23907 = CRBIP 24.76. It holds 7 reactions and 8 genes.
The model file names no subsystems; reactions are grouped by the subsystem or pathway that their identifiers have in BiGG, VMH, KEGG or MetaCyc, so a group may be only a fragment of its pathway.

1. acetate kinase, EC 2.7.2.1
   Acetate + ATP <-> Acetyl phosphate + ADP  (cytoplasm)
   Genes: FC52_RS02240

2. phosphotransacetylase, EC 2.3.1.8
   Acetyl-CoA + hydrogenphosphate <-> Acetyl phosphate + Coenzyme A  (cytoplasm)
   Genes: FC52_RS02400

3. alcohol dehydrogenase (ethanol), EC 1.1.1.1, 1.1.1.71
   Ethanol + Nicotinamide adenine dinucleotide <-> Acetaldehyde + proton + Nicotinamide adenine dinucleotide - reduced  (cytoplasm)
   Genes: FC52_RS07175 or FC52_RS08060

4. acetaldehyde dehydrogenase (acetylating), EC 1.2.1.10
   Acetaldehyde + Coenzyme A + Nicotinamide adenine dinucleotide <-> Acetyl-CoA + proton + Nicotinamide adenine dinucleotide - reduced  (cytoplasm)
   Genes: FC52_RS08060

5. D-Lactate dehydrogenase irreversible, EC 1.1.2.4, 1.1.2.5
   2 Ferricytochrome c + D-lactate -> 2 Ferrocytochrome C + 2 proton + Pyruvate  (cytoplasm)
   Genes: FC52_RS06690 or FC52_RS07425 or FC52_RS03550

6. D-Lactate Dehydrogenase, EC 1.1.1.28
   D-lactate + Nicotinamide adenine dinucleotide <-> proton + Nicotinamide adenine dinucleotide - reduced + Pyruvate  (cytoplasm)
   Genes: FC52_RS03550 or FC52_RS07425 or FC52_RS06690

7. L-Lactate dehydrogenase, irreversible
   2 Ferricytochrome c + L-lactate -> 2 Ferrocytochrome C + 2 proton + Pyruvate  (cytoplasm)
   Genes: FC52_RS03280

Genes: FC52_RS08060, FC52_RS02240, FC52_RS07175, FC52_RS06690, FC52_RS07425, FC52_RS03550, FC52_RS03280, FC52_RS02400